The Consensus Genome-Scale Metabolic Model of Yeast (kaistsystemsbiology/MEResource): Reactions with no subsystem (part 8 of 10)
Organism: Saccharomyces cerevisiae S288C
1405 reactions and 217 genes.

934. LPE phospholipase B (18:0), cell envelope, EC 3.1.1.5
   H2O + 1-acylglycerophosphoethanolamine (18:0) → H+ + stearate + sn-glycero-3-phosphoethanolamine  (cell envelope)
   Genes: PLB2 or PLB1
   Evidence: PMID 22345606

935. PE phospholipase B (1-18:1, 2-16:1), cell envelope, EC 3.1.1.5
   H2O + phosphatidylethanolamine (1-18:1, 2-16:1) → H+ + palmitoleate + 1-acylglycerophosphoethanolamine (18:1)  (cell envelope)
   Genes: PLB2 or PLB1
   Evidence: PMID 22345606

936. LPE phospholipase B (18:1), cell envelope, EC 3.1.1.5
   H2O + 1-acylglycerophosphoethanolamine (18:1) → H+ + oleate + sn-glycero-3-phosphoethanolamine  (cell envelope)
   Genes: PLB2 or PLB1
   Evidence: PMID 22345606

937. PE phospholipase B (1-16:0, 2-18:1), cell envelope, EC 3.1.1.5
   H2O + phosphatidylethanolamine (1-16:0, 2-18:1) → H+ + oleate + 1-acylglycerophosphoethanolamine (16:0)  (cell envelope)
   Genes: PLB2 or PLB1
   Evidence: PMID 22345606

938. PE phospholipase B (1-16:1, 2-18:1), cell envelope, EC 3.1.1.5
   H2O + phosphatidylethanolamine (1-16:1, 2-18:1) → H+ + oleate + 1-acylglycerophosphoethanolamine (16:1)  (cell envelope)
   Genes: PLB2 or PLB1
   Evidence: PMID 22345606

939. PE phospholipase B (1-18:0, 2-18:1), cell envelope, EC 3.1.1.5
   H2O + phosphatidylethanolamine (1-18:0, 2-18:1) → H+ + oleate + 1-acylglycerophosphoethanolamine (18:0)  (cell envelope)
   Genes: PLB2 or PLB1
   Evidence: PMID 22345606

940. PE phospholipase B (1-18:1, 2-18:1), cell envelope, EC 3.1.1.5
   H2O + phosphatidylethanolamine (1-18:1, 2-18:1) → H+ + oleate + 1-acylglycerophosphoethanolamine (18:1)  (cell envelope)
   Genes: PLB2 or PLB1
   Evidence: PMID 22345606

941. PS phospholipase B (1-16:0, 2-16:1), cell envelope, EC 3.1.1.5
   H2O + phosphatidyl-L-serine (1-16:0, 2-16:1) → H+ + palmitoleate + 1-acylglycerophosphoserine (16:0)  (cell envelope)
   Genes: PLB2 or PLB3
   Evidence: PMID 22345606

942. LPS phospholipase B (16:0), cell envelope, EC 3.1.1.5
   H2O + 1-acylglycerophosphoserine (16:0) → H+ + palmitate + sn-glycero-3-phosphoserine  (cell envelope)
   Genes: PLB2 or PLB3
   Evidence: PMID 22345606

943. PS phospholipase B (1-16:1, 2-16:1), cell envelope, EC 3.1.1.5
   H2O + phosphatidyl-L-serine (1-16:1, 2-16:1) → H+ + palmitoleate + 1-acylglycerophosphoserine (16:1)  (cell envelope)
   Genes: PLB2 or PLB3
   Evidence: PMID 22345606

944. LPS phospholipase B (16:1), cell envelope, EC 3.1.1.5
   H2O + 1-acylglycerophosphoserine (16:1) → H+ + palmitoleate + sn-glycero-3-phosphoserine  (cell envelope)
   Genes: PLB2 or PLB3
   Evidence: PMID 22345606

945. PS phospholipase B (1-18:0, 2-16:1), cell envelope, EC 3.1.1.5
   H2O + phosphatidyl-L-serine (1-18:0, 2-16:1) → H+ + palmitoleate + 1-acylglycerophosphoserine (18:0)  (cell envelope)
   Genes: PLB2 or PLB3
   Evidence: PMID 22345606

946. LPS phospholipase B (18:0), cell envelope, EC 3.1.1.5
   H2O + 1-acylglycerophosphoserine (18:0) → H+ + stearate + sn-glycero-3-phosphoserine  (cell envelope)
   Genes: PLB2 or PLB3
   Evidence: PMID 22345606

947. PS phospholipase B (1-18:1, 2-16:1), cell envelope, EC 3.1.1.5
   H2O + phosphatidyl-L-serine (1-18:1, 2-16:1) → H+ + palmitoleate + 1-acylglycerophosphoserine (18:1)  (cell envelope)
   Genes: PLB2 or PLB3
   Evidence: PMID 22345606

948. LPS phospholipase B (18:1), cell envelope, EC 3.1.1.5
   H2O + 1-acylglycerophosphoserine (18:1) → H+ + oleate + sn-glycero-3-phosphoserine  (cell envelope)
   Genes: PLB2 or PLB3
   Evidence: PMID 22345606

949. PS phospholipase B (1-16:0, 2-18:1), cell envelope, EC 3.1.1.5
   H2O + phosphatidyl-L-serine (1-16:0, 2-18:1) → H+ + oleate + 1-acylglycerophosphoserine (16:0)  (cell envelope)
   Genes: PLB2 or PLB3
   Evidence: PMID 22345606

950. PS phospholipase B (1-16:1, 2-18:1), cell envelope, EC 3.1.1.5
   H2O + phosphatidyl-L-serine (1-16:1, 2-18:1) → H+ + oleate + 1-acylglycerophosphoserine (16:1)  (cell envelope)
   Genes: PLB2 or PLB3
   Evidence: PMID 22345606

951. PS phospholipase B (1-18:0, 2-18:1), cell envelope, EC 3.1.1.5
   H2O + phosphatidyl-L-serine (1-18:0, 2-18:1) → H+ + oleate + 1-acylglycerophosphoserine (18:0)  (cell envelope)
   Genes: PLB2 or PLB3
   Evidence: PMID 22345606

952. PS phospholipase B (1-18:1, 2-18:1), cell envelope, EC 3.1.1.5
   H2O + phosphatidyl-L-serine (1-18:1, 2-18:1) → H+ + oleate + 1-acylglycerophosphoserine (18:1)  (cell envelope)
   Genes: PLB2 or PLB3
   Evidence: PMID 22345606

953. PI 4,5-P2 phospholipase C (1-16:0, 2-16:1), cytoplasm, EC 3.1.4.11
   H2O + 1-phosphatidyl-1D-myo-inositol 4,5-bisphosphate (1-16:0, 2-16:1) → 6 H+ + diglyceride (1-16:0, 2-16:1) + 1D-myo-inositol 1,4,5-trisphosphate  (cytoplasm)
   Genes: PLC1
   Evidence: PMID 17382260

954. PI 4,5-P2 phospholipase C (1-16:1, 2-16:1), cytoplasm, EC 3.1.4.11
   H2O + 1-phosphatidyl-1D-myo-inositol 4,5-bisphosphate (1-16:1, 2-16:1) → 6 H+ + 1D-myo-inositol 1,4,5-trisphosphate + diglyceride (1-16:1, 2-16:1)  (cytoplasm)
   Genes: PLC1
   Evidence: PMID 17382260

955. PI 4,5-P2 phospholipase C (1-18:0, 2-16:1), cytoplasm, EC 3.1.4.11
   H2O + 1-phosphatidyl-1D-myo-inositol 4,5-bisphosphate (1-18:0, 2-16:1) → 6 H+ + 1D-myo-inositol 1,4,5-trisphosphate + diglyceride (1-18:0, 2-16:1)  (cytoplasm)
   Genes: PLC1
   Evidence: PMID 17382260

956. PI 4,5-P2 phospholipase C (1-18:1, 2-16:1), cytoplasm, EC 3.1.4.11
   H2O + 1-phosphatidyl-1D-myo-inositol 4,5-bisphosphate (1-18:1, 2-16:1) → 6 H+ + 1D-myo-inositol 1,4,5-trisphosphate + diglyceride (1-18:1, 2-16:1)  (cytoplasm)
   Genes: PLC1
   Evidence: PMID 17382260

957. PI 4,5-P2 phospholipase C (1-16:0, 2-18:1), cytoplasm, EC 3.1.4.11
   H2O + 1-phosphatidyl-1D-myo-inositol 4,5-bisphosphate (1-16:0, 2-18:1) → 6 H+ + 1D-myo-inositol 1,4,5-trisphosphate + diglyceride (1-16:0, 2-18:1)  (cytoplasm)
   Genes: PLC1
   Evidence: PMID 17382260

958. PI 4,5-P2 phospholipase C (1-16:1, 2-18:1), cytoplasm, EC 3.1.4.11
   H2O + 1-phosphatidyl-1D-myo-inositol 4,5-bisphosphate (1-16:1, 2-18:1) → 6 H+ + 1D-myo-inositol 1,4,5-trisphosphate + diglyceride (1-16:1, 2-18:1)  (cytoplasm)
   Genes: PLC1
   Evidence: PMID 17382260

959. PI 4,5-P2 phospholipase C (1-18:0, 2-18:1), cytoplasm, EC 3.1.4.11
   H2O + 1-phosphatidyl-1D-myo-inositol 4,5-bisphosphate (1-18:0, 2-18:1) → 6 H+ + 1D-myo-inositol 1,4,5-trisphosphate + diglyceride (1-18:0, 2-18:1)  (cytoplasm)
   Genes: PLC1
   Evidence: PMID 17382260

960. PI 4,5-P2 phospholipase C (1-18:1, 2-18:1), cytoplasm, EC 3.1.4.11
   H2O + 1-phosphatidyl-1D-myo-inositol 4,5-bisphosphate (1-18:1, 2-18:1) → 6 H+ + 1D-myo-inositol 1,4,5-trisphosphate + diglyceride (1-18:1, 2-18:1)  (cytoplasm)
   Genes: PLC1
   Evidence: PMID 17382260

961. PC phospholipase D (1-16:0, 2-16:1), cell envelope, EC 3.1.4.4
   H+ + phosphatidylcholine (1-16:0, 2-16:1) + H2O → choline + phosphatidate (1-16:0, 2-16:1)  (cell envelope)
   Genes: SPO14
   Evidence: PMID 22345606

962. PC phospholipase D (1-16:1, 2-16:1), cell envelope, EC 3.1.4.4
   H+ + H2O + phosphatidylcholine (1-16:1, 2-16:1) → choline + phosphatidate (1-16:1, 2-16:1)  (cell envelope)
   Genes: SPO14
   Evidence: PMID 22345606

963. PC phospholipase D (1-18:0, 2-16:1), cell envelope, EC 3.1.4.4
   H+ + H2O + phosphatidylcholine (1-18:0, 2-16:1) → choline + phosphatidate (1-18:0, 2-16:1)  (cell envelope)
   Genes: SPO14
   Evidence: PMID 22345606

964. PC phospholipase D (1-18:1, 2-16:1), cell envelope, EC 3.1.4.4
   H+ + H2O + phosphatidylcholine (1-18:1, 2-16:1) → choline + phosphatidate (1-18:1, 2-16:1)  (cell envelope)
   Genes: SPO14
   Evidence: PMID 22345606

965. PC phospholipase D (1-16:0, 2-18:1), cell envelope, EC 3.1.4.4
   H+ + H2O + phosphatidylcholine (1-16:0, 2-18:1) → choline + phosphatidate (1-16:0, 2-18:1)  (cell envelope)
   Genes: SPO14
   Evidence: PMID 22345606

966. PC phospholipase D (1-16:1, 2-18:1), cell envelope, EC 3.1.4.4
   H+ + H2O + phosphatidylcholine (1-16:1, 2-18:1) → choline + phosphatidate (1-16:1, 2-18:1)  (cell envelope)
   Genes: SPO14
   Evidence: PMID 22345606

967. PC phospholipase D (1-18:0, 2-18:1), cell envelope, EC 3.1.4.4
   H+ + H2O + phosphatidylcholine (1-18:0, 2-18:1) → choline + phosphatidate (1-18:0, 2-18:1)  (cell envelope)
   Genes: SPO14
   Evidence: PMID 22345606

968. PC phospholipase D (1-18:1, 2-18:1), cell envelope, EC 3.1.4.4
   H+ + H2O + phosphatidylcholine (1-18:1, 2-18:1) → choline + phosphatidate (1-18:1, 2-18:1)  (cell envelope)
   Genes: SPO14
   Evidence: PMID 22345606

969. PI 3-P phosphatase (1-16:0, 2-16:1), ER membrane, EC 3.1.3.-
   H2O + 1-phosphatidyl-1D-myo-inositol 3-phosphate (1-16:0, 2-16:1) → 2 H+ + phosphate + 1-phosphatidyl-1D-myo-inositol (1-16:0, 2-16:1)  (endoplasmic reticulum membrane)
   Genes: SAC1
   Evidence: PMID 22345606

970. PI 3-P phosphatase (1-16:1, 2-16:1), ER membrane, EC 3.1.3.-
   H2O + 1-phosphatidyl-1D-myo-inositol 3-phosphate (1-16:1, 2-16:1) → 2 H+ + phosphate + 1-phosphatidyl-1D-myo-inositol (1-16:1, 2-16:1)  (endoplasmic reticulum membrane)
   Genes: SAC1
   Evidence: PMID 22345606

971. PI 3-P phosphatase (1-18:0, 2-16:1), ER membrane, EC 3.1.3.-
   H2O + 1-phosphatidyl-1D-myo-inositol 3-phosphate (1-18:0, 2-16:1) → 2 H+ + phosphate + 1-phosphatidyl-1D-myo-inositol (1-18:0, 2-16:1)  (endoplasmic reticulum membrane)
   Genes: SAC1
   Evidence: PMID 22345606

972. PI 3-P phosphatase (1-18:1, 2-16:1), ER membrane, EC 3.1.3.-
   H2O + 1-phosphatidyl-1D-myo-inositol 3-phosphate (1-18:1, 2-16:1) → 2 H+ + phosphate + 1-phosphatidyl-1D-myo-inositol (1-18:1, 2-16:1)  (endoplasmic reticulum membrane)
   Genes: SAC1
   Evidence: PMID 22345606

973. PI 3-P phosphatase (1-16:0, 2-18:1), ER membrane, EC 3.1.3.-
   H2O + 1-phosphatidyl-1D-myo-inositol 3-phosphate (1-16:0, 2-18:1) → 2 H+ + phosphate + 1-phosphatidyl-1D-myo-inositol (1-16:0, 2-18:1)  (endoplasmic reticulum membrane)
   Genes: SAC1
   Evidence: PMID 22345606

974. PI 3-P phosphatase (1-16:1, 2-18:1), ER membrane, EC 3.1.3.-
   H2O + 1-phosphatidyl-1D-myo-inositol 3-phosphate (1-16:1, 2-18:1) → 2 H+ + phosphate + 1-phosphatidyl-1D-myo-inositol (1-16:1, 2-18:1)  (endoplasmic reticulum membrane)
   Genes: SAC1
   Evidence: PMID 22345606

975. PI 3-P phosphatase (1-18:0, 2-18:1), ER membrane, EC 3.1.3.-
   H2O + 1-phosphatidyl-1D-myo-inositol 3-phosphate (1-18:0, 2-18:1) → 2 H+ + phosphate + 1-phosphatidyl-1D-myo-inositol (1-18:0, 2-18:1)  (endoplasmic reticulum membrane)
   Genes: SAC1
   Evidence: PMID 22345606

976. PI 3-P phosphatase (1-18:1, 2-18:1), ER membrane, EC 3.1.3.-
   H2O + 1-phosphatidyl-1D-myo-inositol 3-phosphate (1-18:1, 2-18:1) → 2 H+ + phosphate + 1-phosphatidyl-1D-myo-inositol (1-18:1, 2-18:1)  (endoplasmic reticulum membrane)
   Genes: SAC1
   Evidence: PMID 22345606

977. PI 3-P phosphatase (1-16:0, 2-16:1), Golgi membrane, EC 3.1.3.-
   H2O + 1-phosphatidyl-1D-myo-inositol 3-phosphate (1-16:0, 2-16:1) → phosphate + 2 H+ + 1-phosphatidyl-1D-myo-inositol (1-16:0, 2-16:1)  (Golgi membrane)
   Genes: SAC1
   Evidence: PMID 22345606

978. phosphatidylinositol 4-kinase (1-16:0, 2-16:1), Golgi membrane, EC 2.7.1.67
   H+ + 1-phosphatidyl-1D-myo-inositol (1-16:0, 2-16:1) + ATP → ADP + 1-phosphatidyl-1D-myo-inositol 4-phosphate (1-16:0, 2-16:1)  (Golgi membrane)
   Genes: FRQ1 and PIK1
   Evidence: PMID 22345606

979. PI 4-P phosphatase (1-16:0, 2-16:1), Golgi membrane, EC 3.1.3.-
   H2O + 1-phosphatidyl-1D-myo-inositol 4-phosphate (1-16:0, 2-16:1) → phosphate + 2 H+ + 1-phosphatidyl-1D-myo-inositol (1-16:0, 2-16:1)  (Golgi membrane)
   Genes: SAC1
   Evidence: PMID 22345606

980. PI 3-P phosphatase (1-16:1, 2-16:1), Golgi membrane, EC 3.1.3.-
   H2O + 1-phosphatidyl-1D-myo-inositol 3-phosphate (1-16:1, 2-16:1) → phosphate + 2 H+ + 1-phosphatidyl-1D-myo-inositol (1-16:1, 2-16:1)  (Golgi membrane)
   Genes: SAC1
   Evidence: PMID 22345606

981. phosphatidylinositol 4-kinase (1-16:1, 2-16:1), Golgi membrane, EC 2.7.1.67
   H+ + ATP + 1-phosphatidyl-1D-myo-inositol (1-16:1, 2-16:1) → ADP + 1-phosphatidyl-1D-myo-inositol 4-phosphate (1-16:1, 2-16:1)  (Golgi membrane)
   Genes: FRQ1 and PIK1
   Evidence: PMID 22345606

982. PI 4-P phosphatase (1-16:1, 2-16:1), Golgi membrane, EC 3.1.3.-
   H2O + 1-phosphatidyl-1D-myo-inositol 4-phosphate (1-16:1, 2-16:1) → phosphate + 2 H+ + 1-phosphatidyl-1D-myo-inositol (1-16:1, 2-16:1)  (Golgi membrane)
   Genes: SAC1
   Evidence: PMID 22345606

983. PI 3-P phosphatase (1-18:0, 2-16:1), Golgi membrane, EC 3.1.3.-
   H2O + 1-phosphatidyl-1D-myo-inositol 3-phosphate (1-18:0, 2-16:1) → phosphate + 2 H+ + 1-phosphatidyl-1D-myo-inositol (1-18:0, 2-16:1)  (Golgi membrane)
   Genes: SAC1
   Evidence: PMID 22345606

984. phosphatidylinositol 4-kinase (1-18:0, 2-16:1), Golgi membrane, EC 2.7.1.67
   H+ + ATP + 1-phosphatidyl-1D-myo-inositol (1-18:0, 2-16:1) → ADP + 1-phosphatidyl-1D-myo-inositol 4-phosphate (1-18:0, 2-16:1)  (Golgi membrane)
   Genes: FRQ1 and PIK1
   Evidence: PMID 22345606

985. PI 4-P phosphatase (1-18:0, 2-16:1), Golgi membrane, EC 3.1.3.-
   H2O + 1-phosphatidyl-1D-myo-inositol 4-phosphate (1-18:0, 2-16:1) → phosphate + 2 H+ + 1-phosphatidyl-1D-myo-inositol (1-18:0, 2-16:1)  (Golgi membrane)
   Genes: SAC1
   Evidence: PMID 22345606

986. PI 3-P phosphatase (1-18:1, 2-16:1), Golgi membrane, EC 3.1.3.-
   H2O + 1-phosphatidyl-1D-myo-inositol 3-phosphate (1-18:1, 2-16:1) → phosphate + 2 H+ + 1-phosphatidyl-1D-myo-inositol (1-18:1, 2-16:1)  (Golgi membrane)
   Genes: SAC1
   Evidence: PMID 22345606

987. phosphatidylinositol 4-kinase (1-18:1, 2-16:1), Golgi membrane, EC 2.7.1.67
   H+ + ATP + 1-phosphatidyl-1D-myo-inositol (1-18:1, 2-16:1) → ADP + 1-phosphatidyl-1D-myo-inositol 4-phosphate (1-18:1, 2-16:1)  (Golgi membrane)
   Genes: FRQ1 and PIK1
   Evidence: PMID 22345606

988. PI 4-P phosphatase (1-18:1, 2-16:1), Golgi membrane, EC 3.1.3.-
   H2O + 1-phosphatidyl-1D-myo-inositol 4-phosphate (1-18:1, 2-16:1) → phosphate + 2 H+ + 1-phosphatidyl-1D-myo-inositol (1-18:1, 2-16:1)  (Golgi membrane)
   Genes: SAC1
   Evidence: PMID 22345606

989. PI 3-P phosphatase (1-16:0, 2-18:1), Golgi membrane, EC 3.1.3.-
   H2O + 1-phosphatidyl-1D-myo-inositol 3-phosphate (1-16:0, 2-18:1) → phosphate + 2 H+ + 1-phosphatidyl-1D-myo-inositol (1-16:0, 2-18:1)  (Golgi membrane)
   Genes: SAC1
   Evidence: PMID 22345606

990. phosphatidylinositol 4-kinase (1-16:0, 2-18:1), Golgi membrane, EC 2.7.1.67
   H+ + ATP + 1-phosphatidyl-1D-myo-inositol (1-16:0, 2-18:1) → ADP + 1-phosphatidyl-1D-myo-inositol 4-phosphate (1-16:0, 2-18:1)  (Golgi membrane)
   Genes: FRQ1 and PIK1
   Evidence: PMID 22345606

991. PI 4-P phosphatase (1-16:0, 2-18:1), Golgi membrane, EC 3.1.3.-
   H2O + 1-phosphatidyl-1D-myo-inositol 4-phosphate (1-16:0, 2-18:1) → phosphate + 2 H+ + 1-phosphatidyl-1D-myo-inositol (1-16:0, 2-18:1)  (Golgi membrane)
   Genes: SAC1
   Evidence: PMID 22345606

992. PI 3-P phosphatase (1-16:1, 2-18:1), Golgi membrane, EC 3.1.3.-
   H2O + 1-phosphatidyl-1D-myo-inositol 3-phosphate (1-16:1, 2-18:1) → phosphate + 2 H+ + 1-phosphatidyl-1D-myo-inositol (1-16:1, 2-18:1)  (Golgi membrane)
   Genes: SAC1
   Evidence: PMID 22345606

993. phosphatidylinositol 4-kinase (1-16:1, 2-18:1), Golgi membrane, EC 2.7.1.67
   H+ + ATP + 1-phosphatidyl-1D-myo-inositol (1-16:1, 2-18:1) → ADP + 1-phosphatidyl-1D-myo-inositol 4-phosphate (1-16:1, 2-18:1)  (Golgi membrane)
   Genes: FRQ1 and PIK1
   Evidence: PMID 22345606

994. PI 4-P phosphatase (1-16:1, 2-18:1), Golgi membrane, EC 3.1.3.-
   H2O + 1-phosphatidyl-1D-myo-inositol 4-phosphate (1-16:1, 2-18:1) → phosphate + 2 H+ + 1-phosphatidyl-1D-myo-inositol (1-16:1, 2-18:1)  (Golgi membrane)
   Genes: SAC1
   Evidence: PMID 22345606

995. PI 3-P phosphatase (1-18:0, 2-18:1), Golgi membrane, EC 3.1.3.-
   H2O + 1-phosphatidyl-1D-myo-inositol 3-phosphate (1-18:0, 2-18:1) → phosphate + 2 H+ + 1-phosphatidyl-1D-myo-inositol (1-18:0, 2-18:1)  (Golgi membrane)
   Genes: SAC1
   Evidence: PMID 22345606

996. phosphatidylinositol 4-kinase (1-18:0, 2-18:1), Golgi membrane, EC 2.7.1.67
   H+ + ATP + 1-phosphatidyl-1D-myo-inositol (1-18:0, 2-18:1) → ADP + 1-phosphatidyl-1D-myo-inositol 4-phosphate (1-18:0, 2-18:1)  (Golgi membrane)
   Genes: FRQ1 and PIK1
   Evidence: PMID 22345606

997. PI 4-P phosphatase (1-18:0, 2-18:1), Golgi membrane, EC 3.1.3.-
   H2O + 1-phosphatidyl-1D-myo-inositol 4-phosphate (1-18:0, 2-18:1) → phosphate + 2 H+ + 1-phosphatidyl-1D-myo-inositol (1-18:0, 2-18:1)  (Golgi membrane)
   Genes: SAC1
   Evidence: PMID 22345606

998. PI 3-P phosphatase (1-18:1, 2-18:1), Golgi membrane, EC 3.1.3.-
   H2O + 1-phosphatidyl-1D-myo-inositol 3-phosphate (1-18:1, 2-18:1) → phosphate + 2 H+ + 1-phosphatidyl-1D-myo-inositol (1-18:1, 2-18:1)  (Golgi membrane)
   Genes: SAC1
   Evidence: PMID 22345606

999. phosphatidylinositol 4-kinase (1-18:1, 2-18:1), Golgi membrane, EC 2.7.1.67
   H+ + ATP + 1-phosphatidyl-1D-myo-inositol (1-18:1, 2-18:1) → ADP + 1-phosphatidyl-1D-myo-inositol 4-phosphate (1-18:1, 2-18:1)  (Golgi membrane)
   Genes: FRQ1 and PIK1
   Evidence: PMID 22345606

1000. PI 4-P phosphatase (1-18:1, 2-18:1), Golgi membrane, EC 3.1.3.-
   H2O + 1-phosphatidyl-1D-myo-inositol 4-phosphate (1-18:1, 2-18:1) → phosphate + 2 H+ + 1-phosphatidyl-1D-myo-inositol (1-18:1, 2-18:1)  (Golgi membrane)
   Genes: SAC1
   Evidence: PMID 22345606

1001. PI 3,5-P2 phosphatase (1-16:0, 2-16:1), cell envelope, EC 3.1.3.-, 3.1.3.36
   H2O + 1-phosphatidyl-1D-myo-inositol 3,5-bisphosphate (1-16:0, 2-16:1) → 2 H+ + 1-phosphatidyl-1D-myo-inositol 3-phosphate (1-16:0, 2-16:1) + phosphate  (cell envelope)
   Genes: INP52 or INP53
   Evidence: PMID 22345606

1002. PI 3-P phosphatase (1-16:0, 2-16:1), cell envelope, EC 3.1.3.-, 3.1.3.36
   H2O + 1-phosphatidyl-1D-myo-inositol 3-phosphate (1-16:0, 2-16:1) → 2 H+ + 1-phosphatidyl-1D-myo-inositol (1-16:0, 2-16:1) + phosphate  (cell envelope)
   Genes: INP52 or INP53
   Evidence: PMID 22345606

1003. phosphatidylinositol 4-kinase (1-16:0, 2-16:1), cell envelope, EC 2.7.1.67
   H+ + ATP + 1-phosphatidyl-1D-myo-inositol (1-16:0, 2-16:1) → ADP + 1-phosphatidyl-1D-myo-inositol 4-phosphate (1-16:0, 2-16:1)  (cell envelope)
   Genes: LSB6 or STT4
   Evidence: PMID 22345606

1004. PI 4-P 5-kinase (1-16:0, 2-16:1), cell envelope, EC 2.7.1.68
   H+ + ATP + 1-phosphatidyl-1D-myo-inositol 4-phosphate (1-16:0, 2-16:1) → ADP + 1-phosphatidyl-1D-myo-inositol 4,5-bisphosphate (1-16:0, 2-16:1)  (cell envelope)
   Genes: MSS4
   Evidence: PMID 22345606

1005. PI 4,5-P2 phosphatase (1-16:0, 2-16:1), cell envelope, EC 3.1.3.-, 3.1.3.36
   1-phosphatidyl-1D-myo-inositol 4,5-bisphosphate (1-16:0, 2-16:1) + H2O → 2 H+ + 1-phosphatidyl-1D-myo-inositol 4-phosphate (1-16:0, 2-16:1) + phosphate  (cell envelope)
   Genes: INP51 or INP52 or INP53
   Evidence: PMID 22345606

1006. PI 4-P phosphatase (1-16:0, 2-16:1), cell envelope, EC 3.1.3.-, 3.1.3.36
   1-phosphatidyl-1D-myo-inositol 4-phosphate (1-16:0, 2-16:1) + H2O → 2 H+ + 1-phosphatidyl-1D-myo-inositol (1-16:0, 2-16:1) + phosphate  (cell envelope)
   Genes: INP52 or INP53
   Evidence: PMID 22345606

1007. PI phospholipase B (1-16:0, 2-16:1), cell envelope, EC 3.1.1.5
   1-phosphatidyl-1D-myo-inositol (1-16:0, 2-16:1) + H2O → H+ + palmitoleate + 1-acylglycerophosphoinositol (16:0)  (cell envelope)
   Genes: PLB3
   Evidence: PMID 22345606

1008. LPI phospholipase B (16:0), cell envelope, EC 3.1.1.5
   H2O + 1-acylglycerophosphoinositol (16:0) → 2 H+ + palmitate + 1-(sn-glycero-3-phospho)-1D-myo-inositol  (cell envelope)
   Genes: PLB3
   Evidence: PMID 22345606

1009. PI 3,5-P2 phosphatase (1-16:1, 2-16:1), cell envelope, EC 3.1.3.-, 3.1.3.36
   H2O + 1-phosphatidyl-1D-myo-inositol 3,5-bisphosphate (1-16:1, 2-16:1) → 2 H+ + phosphate + 1-phosphatidyl-1D-myo-inositol 3-phosphate (1-16:1, 2-16:1)  (cell envelope)
   Genes: INP52 or INP53
   Evidence: PMID 22345606

1010. PI 3-P phosphatase (1-16:1, 2-16:1), cell envelope, EC 3.1.3.-, 3.1.3.36
   H2O + 1-phosphatidyl-1D-myo-inositol 3-phosphate (1-16:1, 2-16:1) → 2 H+ + 1-phosphatidyl-1D-myo-inositol (1-16:1, 2-16:1) + phosphate  (cell envelope)
   Genes: INP52 or INP53
   Evidence: PMID 22345606

1011. phosphatidylinositol 4-kinase (1-16:1, 2-16:1), cell envelope, EC 2.7.1.67
   H+ + ATP + 1-phosphatidyl-1D-myo-inositol (1-16:1, 2-16:1) → ADP + 1-phosphatidyl-1D-myo-inositol 4-phosphate (1-16:1, 2-16:1)  (cell envelope)
   Genes: LSB6 or STT4
   Evidence: PMID 22345606

1012. PI 4-P 5-kinase (1-16:1, 2-16:1), cell envelope, EC 2.7.1.68
   H+ + ATP + 1-phosphatidyl-1D-myo-inositol 4-phosphate (1-16:1, 2-16:1) → ADP + 1-phosphatidyl-1D-myo-inositol 4,5-bisphosphate (1-16:1, 2-16:1)  (cell envelope)
   Genes: MSS4
   Evidence: PMID 22345606

1013. PI 4,5-P2 phosphatase (1-16:1, 2-16:1), cell envelope, EC 3.1.3.-, 3.1.3.36
   1-phosphatidyl-1D-myo-inositol 4,5-bisphosphate (1-16:1, 2-16:1) + H2O → 2 H+ + 1-phosphatidyl-1D-myo-inositol 4-phosphate (1-16:1, 2-16:1) + phosphate  (cell envelope)
   Genes: INP51 or INP52 or INP53
   Evidence: PMID 22345606

1014. PI 4-P phosphatase (1-16:1, 2-16:1), cell envelope, EC 3.1.3.-, 3.1.3.36
   1-phosphatidyl-1D-myo-inositol 4-phosphate (1-16:1, 2-16:1) + H2O → 2 H+ + 1-phosphatidyl-1D-myo-inositol (1-16:1, 2-16:1) + phosphate  (cell envelope)
   Genes: INP52 or INP53
   Evidence: PMID 22345606

1015. PI phospholipase B (1-16:1, 2-16:1), cell envelope, EC 3.1.1.5
   1-phosphatidyl-1D-myo-inositol (1-16:1, 2-16:1) + H2O → H+ + palmitoleate + 1-acylglycerophosphoinositol (16:1)  (cell envelope)
   Genes: PLB3
   Evidence: PMID 22345606

1016. LPI phospholipase B (16:1), cell envelope, EC 3.1.1.5
   H2O + 1-acylglycerophosphoinositol (16:1) → 2 H+ + palmitoleate + 1-(sn-glycero-3-phospho)-1D-myo-inositol  (cell envelope)
   Genes: PLB3
   Evidence: PMID 22345606

1017. PI 3,5-P2 phosphatase (1-18:0, 2-16:1), cell envelope, EC 3.1.3.-, 3.1.3.36
   H2O + 1-phosphatidyl-1D-myo-inositol 3,5-bisphosphate (1-18:0, 2-16:1) → 2 H+ + phosphate + 1-phosphatidyl-1D-myo-inositol 3-phosphate (1-18:0, 2-16:1)  (cell envelope)
   Genes: INP52 or INP53
   Evidence: PMID 22345606

1018. PI 3-P phosphatase (1-18:0, 2-16:1), cell envelope, EC 3.1.3.-, 3.1.3.36
   H2O + 1-phosphatidyl-1D-myo-inositol 3-phosphate (1-18:0, 2-16:1) → 2 H+ + 1-phosphatidyl-1D-myo-inositol (1-18:0, 2-16:1) + phosphate  (cell envelope)
   Genes: INP52 or INP53
   Evidence: PMID 22345606

1019. phosphatidylinositol 4-kinase (1-18:0, 2-16:1), cell envelope, EC 2.7.1.67
   H+ + ATP + 1-phosphatidyl-1D-myo-inositol (1-18:0, 2-16:1) → ADP + 1-phosphatidyl-1D-myo-inositol 4-phosphate (1-18:0, 2-16:1)  (cell envelope)
   Genes: LSB6 or STT4
   Evidence: PMID 22345606

1020. PI 4-P 5-kinase (1-18:0, 2-16:1), cell envelope, EC 2.7.1.68
   H+ + ATP + 1-phosphatidyl-1D-myo-inositol 4-phosphate (1-18:0, 2-16:1) → ADP + 1-phosphatidyl-1D-myo-inositol 4,5-bisphosphate (1-18:0, 2-16:1)  (cell envelope)
   Genes: MSS4
   Evidence: PMID 22345606

1021. PI 4,5-P2 phosphatase (1-18:0, 2-16:1), cell envelope, EC 3.1.3.-, 3.1.3.36
   1-phosphatidyl-1D-myo-inositol 4,5-bisphosphate (1-18:0, 2-16:1) + H2O → 2 H+ + 1-phosphatidyl-1D-myo-inositol 4-phosphate (1-18:0, 2-16:1) + phosphate  (cell envelope)
   Genes: INP51 or INP52 or INP53
   Evidence: PMID 22345606

1022. PI 4-P phosphatase (1-18:0, 2-16:1), cell envelope, EC 3.1.3.-, 3.1.3.36
   1-phosphatidyl-1D-myo-inositol 4-phosphate (1-18:0, 2-16:1) + H2O → 2 H+ + 1-phosphatidyl-1D-myo-inositol (1-18:0, 2-16:1) + phosphate  (cell envelope)
   Genes: INP52 or INP53
   Evidence: PMID 22345606

1023. PI phospholipase B (1-18:0, 2-16:1), cell envelope, EC 3.1.1.5
   1-phosphatidyl-1D-myo-inositol (1-18:0, 2-16:1) + H2O → H+ + palmitoleate + 1-acylglycerophosphoinositol (18:0)  (cell envelope)
   Genes: PLB3
   Evidence: PMID 22345606

1024. LPI phospholipase B (18:0), cell envelope, EC 3.1.1.5
   H2O + 1-acylglycerophosphoinositol (18:0) → 2 H+ + stearate + 1-(sn-glycero-3-phospho)-1D-myo-inositol  (cell envelope)
   Genes: PLB3
   Evidence: PMID 22345606

1025. PI 3,5-P2 phosphatase (1-18:1, 2-16:1), cell envelope, EC 3.1.3.-, 3.1.3.36
   H2O + 1-phosphatidyl-1D-myo-inositol 3,5-bisphosphate (1-18:1, 2-16:1) → 2 H+ + phosphate + 1-phosphatidyl-1D-myo-inositol 3-phosphate (1-18:1, 2-16:1)  (cell envelope)
   Genes: INP52 or INP53
   Evidence: PMID 22345606

1026. PI 3-P phosphatase (1-18:1, 2-16:1), cell envelope, EC 3.1.3.-, 3.1.3.36
   H2O + 1-phosphatidyl-1D-myo-inositol 3-phosphate (1-18:1, 2-16:1) → 2 H+ + 1-phosphatidyl-1D-myo-inositol (1-18:1, 2-16:1) + phosphate  (cell envelope)
   Genes: INP52 or INP53
   Evidence: PMID 22345606

1027. phosphatidylinositol 4-kinase (1-18:1, 2-16:1), cell envelope, EC 2.7.1.67
   H+ + ATP + 1-phosphatidyl-1D-myo-inositol (1-18:1, 2-16:1) → ADP + 1-phosphatidyl-1D-myo-inositol 4-phosphate (1-18:1, 2-16:1)  (cell envelope)
   Genes: LSB6 or STT4
   Evidence: PMID 22345606

1028. PI 4-P 5-kinase (1-18:1, 2-16:1), cell envelope, EC 2.7.1.68
   H+ + ATP + 1-phosphatidyl-1D-myo-inositol 4-phosphate (1-18:1, 2-16:1) → ADP + 1-phosphatidyl-1D-myo-inositol 4,5-bisphosphate (1-18:1, 2-16:1)  (cell envelope)
   Genes: MSS4
   Evidence: PMID 22345606

1029. PI 4,5-P2 phosphatase (1-18:1, 2-16:1), cell envelope, EC 3.1.3.-, 3.1.3.36
   1-phosphatidyl-1D-myo-inositol 4,5-bisphosphate (1-18:1, 2-16:1) + H2O → 2 H+ + 1-phosphatidyl-1D-myo-inositol 4-phosphate (1-18:1, 2-16:1) + phosphate  (cell envelope)
   Genes: INP51 or INP52 or INP53
   Evidence: PMID 22345606

1030. PI 4-P phosphatase (1-18:1, 2-16:1), cell envelope, EC 3.1.3.-, 3.1.3.36
   1-phosphatidyl-1D-myo-inositol 4-phosphate (1-18:1, 2-16:1) + H2O → 2 H+ + 1-phosphatidyl-1D-myo-inositol (1-18:1, 2-16:1) + phosphate  (cell envelope)
   Genes: INP52 or INP53
   Evidence: PMID 22345606

1031. PI phospholipase B (1-18:1, 2-16:1), cell envelope, EC 3.1.1.5
   1-phosphatidyl-1D-myo-inositol (1-18:1, 2-16:1) + H2O → H+ + palmitoleate + 1-acylglycerophosphoinositol (18:1)  (cell envelope)
   Genes: PLB3
   Evidence: PMID 22345606

1032. LPI phospholipase B (18:1), cell envelope, EC 3.1.1.5
   H2O + 1-acylglycerophosphoinositol (18:1) → 2 H+ + oleate + 1-(sn-glycero-3-phospho)-1D-myo-inositol  (cell envelope)
   Genes: PLB3
   Evidence: PMID 22345606

1033. PI 3,5-P2 phosphatase (1-16:0, 2-18:1), cell envelope, EC 3.1.3.-, 3.1.3.36
   H2O + 1-phosphatidyl-1D-myo-inositol 3,5-bisphosphate (1-16:0, 2-18:1) → 2 H+ + phosphate + 1-phosphatidyl-1D-myo-inositol 3-phosphate (1-16:0, 2-18:1)  (cell envelope)
   Genes: INP52 or INP53
   Evidence: PMID 22345606

1034. PI 3-P phosphatase (1-16:0, 2-18:1), cell envelope, EC 3.1.3.-, 3.1.3.36
   H2O + 1-phosphatidyl-1D-myo-inositol 3-phosphate (1-16:0, 2-18:1) → 2 H+ + 1-phosphatidyl-1D-myo-inositol (1-16:0, 2-18:1) + phosphate  (cell envelope)
   Genes: INP52 or INP53
   Evidence: PMID 22345606

1035. phosphatidylinositol 4-kinase (1-16:0, 2-18:1), cell envelope, EC 2.7.1.67
   H+ + ATP + 1-phosphatidyl-1D-myo-inositol (1-16:0, 2-18:1) → ADP + 1-phosphatidyl-1D-myo-inositol 4-phosphate (1-16:0, 2-18:1)  (cell envelope)
   Genes: LSB6 or STT4
   Evidence: PMID 22345606

1036. PI 4-P 5-kinase (1-16:0, 2-18:1), cell envelope, EC 2.7.1.68
   H+ + ATP + 1-phosphatidyl-1D-myo-inositol 4-phosphate (1-16:0, 2-18:1) → ADP + 1-phosphatidyl-1D-myo-inositol 4,5-bisphosphate (1-16:0, 2-18:1)  (cell envelope)
   Genes: MSS4
   Evidence: PMID 22345606

1037. PI 4,5-P2 phosphatase (1-16:0, 2-18:1), cell envelope, EC 3.1.3.-, 3.1.3.36
   1-phosphatidyl-1D-myo-inositol 4,5-bisphosphate (1-16:0, 2-18:1) + H2O → 2 H+ + 1-phosphatidyl-1D-myo-inositol 4-phosphate (1-16:0, 2-18:1) + phosphate  (cell envelope)
   Genes: INP51 or INP52 or INP53
   Evidence: PMID 22345606

1038. PI 4-P phosphatase (1-16:0, 2-18:1), cell envelope, EC 3.1.3.-, 3.1.3.36
   1-phosphatidyl-1D-myo-inositol 4-phosphate (1-16:0, 2-18:1) + H2O → 2 H+ + 1-phosphatidyl-1D-myo-inositol (1-16:0, 2-18:1) + phosphate  (cell envelope)
   Genes: INP52 or INP53
   Evidence: PMID 22345606

1039. PI phospholipase B (1-16:0, 2-18:1), cell envelope, EC 3.1.1.5
   1-phosphatidyl-1D-myo-inositol (1-16:0, 2-18:1) + H2O → H+ + oleate + 1-acylglycerophosphoinositol (16:0)  (cell envelope)
   Genes: PLB3
   Evidence: PMID 22345606

1040. PI 3,5-P2 phosphatase (1-16:1, 2-18:1), cell envelope, EC 3.1.3.-, 3.1.3.36
   H2O + 1-phosphatidyl-1D-myo-inositol 3,5-bisphosphate (1-16:1, 2-18:1) → 2 H+ + phosphate + 1-phosphatidyl-1D-myo-inositol 3-phosphate (1-16:1, 2-18:1)  (cell envelope)
   Genes: INP52 or INP53
   Evidence: PMID 22345606

1041. PI 3-P phosphatase (1-16:1, 2-18:1), cell envelope, EC 3.1.3.-, 3.1.3.36
   H2O + 1-phosphatidyl-1D-myo-inositol 3-phosphate (1-16:1, 2-18:1) → 2 H+ + 1-phosphatidyl-1D-myo-inositol (1-16:1, 2-18:1) + phosphate  (cell envelope)
   Genes: INP52 or INP53
   Evidence: PMID 22345606

1042. phosphatidylinositol 4-kinase (1-16:1, 2-18:1), cell envelope, EC 2.7.1.67
   H+ + ATP + 1-phosphatidyl-1D-myo-inositol (1-16:1, 2-18:1) → ADP + 1-phosphatidyl-1D-myo-inositol 4-phosphate (1-16:1, 2-18:1)  (cell envelope)
   Genes: LSB6 or STT4
   Evidence: PMID 22345606

1043. PI 4-P 5-kinase (1-16:1, 2-18:1), cell envelope, EC 2.7.1.68
   H+ + ATP + 1-phosphatidyl-1D-myo-inositol 4-phosphate (1-16:1, 2-18:1) → ADP + 1-phosphatidyl-1D-myo-inositol 4,5-bisphosphate (1-16:1, 2-18:1)  (cell envelope)
   Genes: MSS4
   Evidence: PMID 22345606

1044. PI 4,5-P2 phosphatase (1-16:1, 2-18:1), cell envelope, EC 3.1.3.-, 3.1.3.36
   1-phosphatidyl-1D-myo-inositol 4,5-bisphosphate (1-16:1, 2-18:1) + H2O → 2 H+ + 1-phosphatidyl-1D-myo-inositol 4-phosphate (1-16:1, 2-18:1) + phosphate  (cell envelope)
   Genes: INP51 or INP52 or INP53
   Evidence: PMID 22345606

1045. PI 4-P phosphatase (1-16:1, 2-18:1), cell envelope, EC 3.1.3.-, 3.1.3.36
   1-phosphatidyl-1D-myo-inositol 4-phosphate (1-16:1, 2-18:1) + H2O → 2 H+ + 1-phosphatidyl-1D-myo-inositol (1-16:1, 2-18:1) + phosphate  (cell envelope)
   Genes: INP52 or INP53
   Evidence: PMID 22345606

1046. PI phospholipase B (1-16:1, 2-18:1), cell envelope, EC 3.1.1.5
   1-phosphatidyl-1D-myo-inositol (1-16:1, 2-18:1) + H2O → H+ + oleate + 1-acylglycerophosphoinositol (16:1)  (cell envelope)
   Genes: PLB3
   Evidence: PMID 22345606

1047. PI 3,5-P2 phosphatase (1-18:0, 2-18:1), cell envelope, EC 3.1.3.-, 3.1.3.36
   H2O + 1-phosphatidyl-1D-myo-inositol 3,5-bisphosphate (1-18:0, 2-18:1) → 2 H+ + phosphate + 1-phosphatidyl-1D-myo-inositol 3-phosphate (1-18:0, 2-18:1)  (cell envelope)
   Genes: INP52 or INP53
   Evidence: PMID 22345606

1048. PI 3-P phosphatase (1-18:0, 2-18:1), cell envelope, EC 3.1.3.-, 3.1.3.36
   H2O + 1-phosphatidyl-1D-myo-inositol 3-phosphate (1-18:0, 2-18:1) → 2 H+ + 1-phosphatidyl-1D-myo-inositol (1-18:0, 2-18:1) + phosphate  (cell envelope)
   Genes: INP52 or INP53
   Evidence: PMID 22345606

1049. phosphatidylinositol 4-kinase (1-18:0, 2-18:1), cell envelope, EC 2.7.1.67
   H+ + ATP + 1-phosphatidyl-1D-myo-inositol (1-18:0, 2-18:1) → ADP + 1-phosphatidyl-1D-myo-inositol 4-phosphate (1-18:0, 2-18:1)  (cell envelope)
   Genes: LSB6 or STT4
   Evidence: PMID 22345606

1050. PI 4-P 5-kinase (1-18:0, 2-18:1), cell envelope, EC 2.7.1.68
   H+ + ATP + 1-phosphatidyl-1D-myo-inositol 4-phosphate (1-18:0, 2-18:1) → ADP + 1-phosphatidyl-1D-myo-inositol 4,5-bisphosphate (1-18:0, 2-18:1)  (cell envelope)
   Genes: MSS4
   Evidence: PMID 22345606

1051. PI 4,5-P2 phosphatase (1-18:0, 2-18:1), cell envelope, EC 3.1.3.-, 3.1.3.36
   1-phosphatidyl-1D-myo-inositol 4,5-bisphosphate (1-18:0, 2-18:1) + H2O → 2 H+ + 1-phosphatidyl-1D-myo-inositol 4-phosphate (1-18:0, 2-18:1) + phosphate  (cell envelope)
   Genes: INP51 or INP52 or INP53
   Evidence: PMID 22345606

1052. PI 4-P phosphatase (1-18:0, 2-18:1), cell envelope, EC 3.1.3.-, 3.1.3.36
   1-phosphatidyl-1D-myo-inositol 4-phosphate (1-18:0, 2-18:1) + H2O → 2 H+ + 1-phosphatidyl-1D-myo-inositol (1-18:0, 2-18:1) + phosphate  (cell envelope)
   Genes: INP52 or INP53
   Evidence: PMID 22345606

1053. PI phospholipase B (1-18:0, 2-18:1), cell envelope, EC 3.1.1.5
   1-phosphatidyl-1D-myo-inositol (1-18:0, 2-18:1) + H2O → H+ + oleate + 1-acylglycerophosphoinositol (18:0)  (cell envelope)
   Genes: PLB3
   Evidence: PMID 22345606

1054. PI 3,5-P2 phosphatase (1-18:1, 2-18:1), cell envelope, EC 3.1.3.-, 3.1.3.36
   H2O + 1-phosphatidyl-1D-myo-inositol 3,5-bisphosphate (1-18:1, 2-18:1) → 2 H+ + phosphate + 1-phosphatidyl-1D-myo-inositol 3-phosphate (1-18:1, 2-18:1)  (cell envelope)
   Genes: INP52 or INP53
   Evidence: PMID 22345606

1055. PI 3-P phosphatase (1-18:1, 2-18:1), cell envelope, EC 3.1.3.-, 3.1.3.36
   H2O + 1-phosphatidyl-1D-myo-inositol 3-phosphate (1-18:1, 2-18:1) → 2 H+ + 1-phosphatidyl-1D-myo-inositol (1-18:1, 2-18:1) + phosphate  (cell envelope)
   Genes: INP52 or INP53
   Evidence: PMID 22345606

1056. phosphatidylinositol 4-kinase (1-18:1, 2-18:1), cell envelope, EC 2.7.1.67
   H+ + ATP + 1-phosphatidyl-1D-myo-inositol (1-18:1, 2-18:1) → ADP + 1-phosphatidyl-1D-myo-inositol 4-phosphate (1-18:1, 2-18:1)  (cell envelope)
   Genes: LSB6 or STT4
   Evidence: PMID 22345606

1057. PI 4-P 5-kinase (1-18:1, 2-18:1), cell envelope, EC 2.7.1.68
   H+ + ATP + 1-phosphatidyl-1D-myo-inositol 4-phosphate (1-18:1, 2-18:1) → ADP + 1-phosphatidyl-1D-myo-inositol 4,5-bisphosphate (1-18:1, 2-18:1)  (cell envelope)
   Genes: MSS4
   Evidence: PMID 22345606

1058. PI 4,5-P2 phosphatase (1-18:1, 2-18:1), cell envelope, EC 3.1.3.-, 3.1.3.36
   1-phosphatidyl-1D-myo-inositol 4,5-bisphosphate (1-18:1, 2-18:1) + H2O → 2 H+ + 1-phosphatidyl-1D-myo-inositol 4-phosphate (1-18:1, 2-18:1) + phosphate  (cell envelope)
   Genes: INP51 or INP52 or INP53
   Evidence: PMID 22345606

1059. PI 4-P phosphatase (1-18:1, 2-18:1), cell envelope, EC 3.1.3.-, 3.1.3.36
   1-phosphatidyl-1D-myo-inositol 4-phosphate (1-18:1, 2-18:1) + H2O → 2 H+ + 1-phosphatidyl-1D-myo-inositol (1-18:1, 2-18:1) + phosphate  (cell envelope)
   Genes: INP52 or INP53
   Evidence: PMID 22345606

1060. PI phospholipase B (1-18:1, 2-18:1), cell envelope, EC 3.1.1.5
   1-phosphatidyl-1D-myo-inositol (1-18:1, 2-18:1) + H2O → H+ + oleate + 1-acylglycerophosphoinositol (18:1)  (cell envelope)
   Genes: PLB3
   Evidence: PMID 22345606

1061. PI 3,5-P2 phosphatase (1-16:0, 2-16:1), cytoplasm, EC 3.1.3.-, 3.1.3.36
   H2O + 1-phosphatidyl-1D-myo-inositol 3,5-bisphosphate (1-16:0, 2-16:1) → 2 H+ + phosphate + 1-phosphatidyl-1D-myo-inositol 3-phosphate (1-16:0, 2-16:1)  (cytoplasm)
   Genes: INP52 or INP53
   Evidence: PMID 22345606

1062. PI 3-P phosphatase (1-16:0, 2-16:1), cytoplasm, EC 3.1.3.-, 3.1.3.36, 3.1.3.64
   H2O + 1-phosphatidyl-1D-myo-inositol 3-phosphate (1-16:0, 2-16:1) → 2 H+ + phosphate + 1-phosphatidyl-1D-myo-inositol (1-16:0, 2-16:1)  (cytoplasm)
   Genes: YMR1 or INP52 or INP53
   Evidence: PMID 22345606

1063. 1-phosphatidyl-1D-myo-inositol (1-16:0, 2-16:1) [cytoplasm] SLIME rxn
   1-phosphatidyl-1D-myo-inositol (1-16:0, 2-16:1) → 0.809028 1-phosphatidyl-1D-myo-inositol backbone + 0.256429 C16:0 chain + 0.254413 C16:1 chain  (cytoplasm)

1064. lipid backbone pseudoreaction
   0.0069103 1-phosphatidyl-1D-myo-inositol backbone + 0.0265829 ergosterol + 0.0068058 ergosterol ester backbone + 0.0014801 fatty acid backbone + 0.0059508 phosphatidyl-L-serine backbone + 0.025783 phosphatidylcholine backbone + 0.0069293 phosphatidylethanolamine backbone + 0.0068571 triglyceride backbone → lipid backbone  (cytoplasm)

1065. lipid pseudoreaction - merge
   lipid backbone + lipid chain → lipid  (cytoplasm)
   Evidence: PMID 18687109

1066. lipid chain pseudoreaction
   0.00808584 C16:0 chain + 0.0237302 C16:1 chain + 0.00226632 C18:0 chain + 0.00870664 C18:1 chain → lipid chain  (cytoplasm)

1067. PI 3,5-P2 phosphatase (1-16:1, 2-16:1), cytoplasm, EC 3.1.3.-, 3.1.3.36
   H2O + 1-phosphatidyl-1D-myo-inositol 3,5-bisphosphate (1-16:1, 2-16:1) → 2 H+ + phosphate + 1-phosphatidyl-1D-myo-inositol 3-phosphate (1-16:1, 2-16:1)  (cytoplasm)
   Genes: INP52 or INP53
   Evidence: PMID 22345606

1068. PI 3,5-P2 phosphatase (1-18:0, 2-16:1), cytoplasm, EC 3.1.3.-, 3.1.3.36
   H2O + 1-phosphatidyl-1D-myo-inositol 3,5-bisphosphate (1-18:0, 2-16:1) → 2 H+ + phosphate + 1-phosphatidyl-1D-myo-inositol 3-phosphate (1-18:0, 2-16:1)  (cytoplasm)
   Genes: INP52 or INP53
   Evidence: PMID 22345606

1069. PI 3-P phosphatase (1-18:0, 2-16:1), cytoplasm, EC 3.1.3.-, 3.1.3.36, 3.1.3.64
   H2O + 1-phosphatidyl-1D-myo-inositol 3-phosphate (1-18:0, 2-16:1) → 2 H+ + phosphate + 1-phosphatidyl-1D-myo-inositol (1-18:0, 2-16:1)  (cytoplasm)
   Genes: YMR1 or INP52 or INP53
   Evidence: PMID 22345606

1070. 1-phosphatidyl-1D-myo-inositol (1-18:0, 2-16:1) [cytoplasm] SLIME rxn
   1-phosphatidyl-1D-myo-inositol (1-18:0, 2-16:1) → 0.837082 1-phosphatidyl-1D-myo-inositol backbone + 0.254413 C16:1 chain + 0.284483 C18:0 chain  (cytoplasm)

1071. PI 3,5-P2 phosphatase (1-18:1, 2-16:1), cytoplasm, EC 3.1.3.-, 3.1.3.36
   H2O + 1-phosphatidyl-1D-myo-inositol 3,5-bisphosphate (1-18:1, 2-16:1) → 2 H+ + phosphate + 1-phosphatidyl-1D-myo-inositol 3-phosphate (1-18:1, 2-16:1)  (cytoplasm)
   Genes: INP52 or INP53
   Evidence: PMID 22345606

1072. PI 3-P phosphatase (1-18:1, 2-16:1), cytoplasm, EC 3.1.3.-, 3.1.3.36, 3.1.3.64
   H2O + 1-phosphatidyl-1D-myo-inositol 3-phosphate (1-18:1, 2-16:1) → 2 H+ + phosphate + 1-phosphatidyl-1D-myo-inositol (1-18:1, 2-16:1)  (cytoplasm)
   Genes: YMR1 or INP52 or INP53
   Evidence: PMID 22345606

1073. 1-phosphatidyl-1D-myo-inositol (1-18:1, 2-16:1) [cytoplasm] SLIME rxn
   1-phosphatidyl-1D-myo-inositol (1-18:1, 2-16:1) → 0.835066 1-phosphatidyl-1D-myo-inositol backbone + 0.254413 C16:1 chain + 0.282467 C18:1 chain  (cytoplasm)